One subsystem of 400946.13 (emmamglass/ProbioticsAndWomensHealth), a genome-scale metabolic model of Wohlfahrtiimonas chitiniclastica: 8 reactions and 9 genes.
The model file names no subsystems; reactions are grouped by the subsystem or pathway that their identifiers have in BiGG, VMH, KEGG or MetaCyc, so a group may be only a fragment of its pathway.
Identifiers like jeu:BJP62_01380 are KEGG genes, often of other species, which seem to stand in for this genome's matching genes.

- 2-Oxobutyrate + CoA <-> Propionyl-CoA + Formate in the cytosol. 2-Oxobutanoate formate lyase (EC 2.3.1.-, 2.3.1.54), encoded by jeu:BJP62_01380.
- Phosphate + Propionyl-CoA <-> Propionyl phosphate + CoA in the cytosol. PTAALT-RXN (EC 2.3.1.-, 2.3.1.222, 2.3.1.8), encoded by salv:SALWKB2_2052.
- Propionate + ATP <-> ADP + Propionyl phosphate in the cytosol. ATP:propanoate phosphotransferase (EC 2.7.2.1, 2.7.2.15), encoded by pse:NH8B_1598 or achr:C2U31_11105.
- H2O + Oxaloacetate + Propionyl-CoA -> 2-Methylcitrate + CoA + H+ in the cytosol. Propanoyl-Coa:Oxaloacetate C-Propanoyltransferase (EC 2.3.3.5, 4.1.3.31), encoded by jaz:YQ44_09140.
- 2-Methylcitrate <-> cis-2-Methylaconitate + H2O in the cytosol. 2-Hydroxybutane-1,2,3-tricarboxylate hydro-lyase (EC 4.2.1.79), encoded by esc:Entcl_1377.
- Glycerone-phosphate -> Phosphate + 2-Oxopropanal in the cytosol. Glycerone-Phosphate Phosphate-Lyase (Methylglyoxal-Forming) (EC 4.2.3.3), encoded by cauf:CSW63_17215.
- NADPH + H+ + 2-Oxopropanal <-> Acetol + NADP in the cytosol. R02528 (EC 1.1.1.-), encoded by apib:G8C43_09760.
- Methylisocitrate <-> Pyruvate + Succinate in the cytosol. (2S,3R)-3-Hydroxybutane-1,2,3-tricarboxylate pyruvate-lyase (EC 4.1.3.30), encoded by pala:CO695_10315.

Genes: jeu:BJP62_01380, salv:SALWKB2_2052, jaz:YQ44_09140, pse:NH8B_1598, achr:C2U31_11105, cauf:CSW63_17215, esc:Entcl_1377, pala:CO695_10315, apib:G8C43_09760

Subsystem: Propanoate metabolism